glycogen degradation I in an organism or community that the file does not name
Subsystem of Core_model_1_0_0_alpha (Subasree514/Flux_Simulations), a genome-scale metabolic model of an organism or community that the file does not name. It holds 4 reactions.

reaction | equation | compartment | EC | gene rule | PMID
GLUCOKIN_RXN_c: GLUCOKIN-RXN:Glucokinase | ATP + beta-D-Glucose => H+ + ADP + GLC-6-P | cytoplasm | 2.7.1.2 | - | -
PHOSPHOGLUCMUT_RXN_c: PHOSPHOGLUCMUT-RXN:|Phosphoglucomutase| | GLC-1-P <=> GLC-6-P | cytoplasm | 5.4.2.2 | - | -
GLUCOKIN_RXN_p: GLUCOKIN-RXN:Glucokinase | ATP + beta-D-Glucose => H+ + ADP + GLC-6-P | plastid | 2.7.1.2 | - | -
PHOSPHOGLUCMUT_RXN_p: PHOSPHOGLUCMUT-RXN:|Phosphoglucomutase| | GLC-1-P <=> GLC-6-P | plastid | 5.4.2.2 | - | -